One subsystem of AGORA2 Escherichia coli 95 0083, a genome-scale metabolic model of Escherichia coli 95 0083, version 2.01: 12 reactions and 24 genes.

1. Alanyl Aminopeptidase (Cys-Gly), EC 3.4.11.1, 3.4.11.2, 3.4.11.23, 3.4.13.-, 3.4.13.18
   L-cysteinylglycine + H2O → L-cysteine + Glycine  (cytosol)
   Genes: (EC950083_RS22415 or WP_001018194.1) or EC950083_RS10690 or EC950083_RS10205 or EC950083_RS18560 or EC950083_RS21990 or (EC950083_RS26965 or EC950083_RS26960) or (WP_000133587.1 or EC950083_RS09585) or (EC950083_RS26965 or EC950083_RS26960 or EC950083_RS00950)

2. Gamma-Glutamylcysteine Synthetase, EC 6.3.2.2
   ATP + L-cysteine + L-glutamate → ADP + gamma-L-Glutamyl-L-cysteine + H+ + phosphate  (cytosol)
   Genes: WP_000611787.1 or EC950083_RS08790

3. Glutathione Synthetase, EC 6.3.2.3
   ATP + gamma-L-Glutamyl-L-cysteine + Glycine → ADP + Reduced glutathione + H+ + phosphate  (cytosol)
   Genes: WP_000593272.1 or EC950083_RS07510

4. Glutathione: 15-HPETE oxidoreductase
   15(S)-HPETE(1-) + 2 Reduced glutathione ⇌ Oxidized glutathione + H2O + (15S)-15-Hydroxy-5,8,11-cis-13-trans-eicosatetraenoate  (cytosol)
   Genes: WP_001154193.1 or EC950083_RS13955

5. glutathione disulfide reductase, EC 1.8.1.7
   2 Reduced glutathione + NADP+ ⇌ Oxidized glutathione + H+ + NADPH  (cytosol)
   Genes: EC950083_RS04950

6. Glutathione Peroxidase, EC 1.11.1.9
   2 Reduced glutathione + Hydrogen peroxide → Oxidized glutathione + 2 H2O  (cytosol)
   Genes: (EC950083_RS13955 or WP_001154193.1) or (EC950083_RS13955 or WP_001154193.1)

7. Glutathione:poly(4-glutamyl-cysteinyl)glycine 4-glutamylcysteinyltransferase
   (gamma-Glutamylcysteine)n-glycine + Reduced glutathione ⇌ [Glu(-Cys)]n+1-Gly + Glycine  (cytosol)
   Genes: WP_000595064.1

8. 5-Oxoproline Amidohydrolase (ATP-Hydrolysing) (Ir), EC 3.5.2.9
   5-oxoprolinate + ATP + 2 H2O → ADP + L-glutamate + H+ + phosphate  (cytosol)
   Genes: EC950083_RS07555 or WP_000105566.1

9. (5-Glutamyl)-peptide:amino-acid 5-glutamyltransferase, EC 2.3.2.2
   L-3-Cyanoalanine + L-glutamate + H+ ⇌ gamma-Glutamyl-beta-cyanoalanine + H2O  (cytosol)
   Genes: EC950083_RS05345

10. (5-Glutamyl)-peptide:amino-acid 5-glutamyltransferase, EC 2.3.2.2
   L-3-Cyanoalanine + L-glutamate + 2 H+ → gamma-Glutamyl-3-aminopropiononitrile + CO2 + H2O  (cytosol)
   Genes: EC950083_RS05345

11. Gamma-glutamyltransferase, EC 2.3.2.2
   L-cysteinylglycine + L-glutamate → Reduced glutathione + H2O  (cytosol)
   Genes: EC950083_RS05345

12. trypanothione:hydroperoxide oxidoreductase
   N1,N8-Bis(glutathionyl)spermidine + Hydroperoxide ⇌ H2O + ROH + Trypanothione disulfide  (cytosol)
   Genes: WP_001068682.1 or WP_000152320.1

Subsystem: Glutathione metabolism